Genome-scale model of Yarrowia lipolytica W29 (yhong075-sketch/iyali26_gem): Transport, mitochondrial membrane
Organism: Yarrowia lipolytica
9 reactions.

- H2O [cytoplasm] ⇌ H2O [mitochondrial membrane]. H2O transport, cytoplasm-mitochondrial membrane, no gene assigned.
- Carbon monoxide [cytoplasm] ⇌ Carbon monoxide [mitochondrial membrane]. carbon dioxide transport, cytoplasm-mitochondrial membrane, no gene assigned.
- Palmitoyl-CoA [cytoplasm] ⇌ Palmitoyl-CoA [mitochondrial membrane]. palmitoleoyl-CoA transport, cytoplasm-mitochondrial membrane, no gene assigned.
- Caffeoyl-CoA [cytoplasm] ⇌ Caffeoyl-CoA [mitochondrial membrane]. oleoyl-CoA transport, cytoplasm-mitochondrial membrane, no gene assigned.
- Retinyl Palmitate [mitochondrial membrane] ⇌ Retinyl Palmitate [cytoplasm]. palmitate transport, mitochondrial membrane-cytoplasm, no gene assigned.
- Stearoyllipoteichoic acid n=24 linked N-acetyl-D-glucosamine [mitochondrial membrane] ⇌ Stearoyllipoteichoic acid n=24 linked N-acetyl-D-glucosamine [cytoplasm]. stearate transport, mitochondrial membrane-cytoplasm, no gene assigned.
- CoA [mitochondrial membrane] ⇌ CoA [cytoplasm]. coenzyme A transport, mitochondrial membrane-cytoplasm, no gene assigned.
- diglyceride [mitochondrial membrane] ⇌ diglyceride [cytoplasm]. diglyceride transport, mitochondrial membrane-cytoplasm, no gene assigned.
- Alpha-Linolenoyl-CoA [cytoplasm] ⇌ Alpha-Linolenoyl-CoA [mitochondrial membrane]. linoleoyl-CoA transport, cytoplasm-mitochondrial membrane, no gene assigned.